One subsystem of Lactobacillus acidophilus NCFM (Tjmoutinho/Lactobacillus), a genome-scale metabolic model of Lactobacillus acidophilus NCFM: 7 reactions and 3 genes.
The model file names no subsystems; reactions are grouped by the subsystem or pathway that their identifiers have in BiGG, VMH, KEGG or MetaCyc, so a group may be only a fragment of its pathway.

1. rxn04723, EC 1.2.1.-
   H2O + NAD + 3-Methylsalicylaldehyde <-> NADH + 2 H+ + 3-Methylsalicylate  (cytosol)
   Genes: 272621_._13_._peg_._819

2. (2-naphthyl)methanol:NAD+ oxidoreductase, EC 1.1.1.1
   NAD + (2-Naphthyl)methanol <-> NADH + H+ + 2-Naphthaldehyde  (cytosol)
   Genes: 272621_._13_._peg_._1060 or 272621_._13_._peg_._442

3. rxn04737, EC 1.2.1.-
   H2O + NAD + 2-Naphthaldehyde <-> NADH + 2 H+ + 2-Naphthoic acid  (cytosol)
   Genes: 272621_._13_._peg_._819

4. salicylaldehyde:NAD+ oxidoreductase, EC 1.2.1.-, 1.2.1.65
   H2O + NAD + Salicylaldehyde <-> NADH + 2 H+ + SALC  (cytosol)
   Genes: 272621_._13_._peg_._819

5. 1-hydroxymethylnaphthalene:NAD+ oxidoreductase, EC 1.1.1.1
   NAD + 1-Naphthalenemethanol <-> NADH + H+ + 1-Naphthaldehyde  (cytosol)
   Genes: 272621_._13_._peg_._1060 or 272621_._13_._peg_._442

6. rxn04727, EC 1.2.1.-
   H2O + NAD + 1-Naphthaldehyde <-> NADH + 2 H+ + 1-Naphthoic acid  (cytosol)
   Genes: 272621_._13_._peg_._819

7. rxn04744, EC 1.2.1.-
   H2O + NAD + 4-Hydroxymethylsalicylaldehyde <-> NADH + 2 H+ + 4-Hydroxymethylsalicylate  (cytosol)
   Genes: 272621_._13_._peg_._819

Subsystem: Naphthalene degradation